Methane metabolism in Proteus mirabilis ATCC 29906
Subsystem of AGORA2 Proteus mirabilis ATCC 29906, a genome-scale metabolic model of Proteus mirabilis ATCC 29906, version 2.01. It holds 3 reactions and 2 genes.
Reactions are grouped by the subsystem they have in other AGORA2 strains.

1. 6-phospho-3-hexuloisomerase (6P3HXI), EC 5.3.1.27
   D-arabino-6-Phospho-hex-3-ulose <-> D-Fructose 6-phosphate  (cytoplasm)
   Genes: g.2021.peg.478

2. formaldehyde dehydrogenase (FALDH2), EC 1.1.1, 1.1.1.284
   hydroxymethylglutathione + NAD+ <-> S-formylglutathionate(1-) + H+ + NADH  (cytoplasm)
   Genes: g.2021.peg.1656

3. S-(hydroxymethyl)glutathione:NADP+ oxidoreductase (SHMGTyOX), EC 1.1.1.284
   S-(hydroxymethyl)glutathione(1-) + NADP+ <-> S-formylglutathionate(1-) + H+ + NADPH  (cytoplasm)
   Genes: g.2021.peg.1656

Genes: g.2021.peg.478, g.2021.peg.1656